EMBL GEMs Helicobacter canis NCTC 12740: Exchange and demand reactions
Organism: Helicobacter canis NCTC 12740
93 reactions.

Boundary reactions, extracellular space, both ways: H2O; H+; 2-Phosphoglycolate; L-Leucine; L-alanine-D-glutamate-meso-2,6-diaminoheptanedioate; 4-Hydroxy-benzyl alcohol; 4-Hydroxybenzoate; Chloride; 5-Methylthio-D-ribose; L-Arabinose; L Arabinitol; 4-Aminobutanoate; Acetaldehyde; Acetate; Phosphate; Inosine; Ammonium; Aminoimidazole-riboside; L-Malate; D-Alanyl-D-alanine; L-Asparagine; L-Glutamine; L-Serine; N-Acetyl-D-glucosamine(anhydrous)N-Acetylmuramic acid; Fe3+; L-Lysine; L-Aspartate; Potassium; L-Proline; Methanol; Butyrate (n-C4:0); Benzoate; Calcium; Citrate; Magnesium; Mn2+; Co2+; Zinc; Succinate; Formate; Cold adapted KDO(2)-lipid (A); CO2; P-Cresol; Cu2+; O2; L-Glutamate; Ethanol; H2; Fe2+; Ferrioxamine-G-fe; Ferrioxamine-G; Fumarate; D-Glucose 1-phosphate; D-Glucuronate; Glycerol 3-phosphate; D-Glyceraldehyde; Glycerol; 4-Amino-4-deoxy-L-arabinose modified core oligosaccharide lipid A (G. metallireducens, variant 1); Guanine; Hydrogen sulfide; Protoheme; Hypoxanthine; Taurine; L-Isoleucine; KDO(2)-lipid IV(A); KDO(2)-lipid (A); L-Lactate; L-Methionine; Undecaprenyl-diphospho-N-acetylmuramoyl-(N-acetylglucosamine)-L-ala-D-glu-meso-2,6-diaminopimeloyl-D-ala-D-ala; Nicotinamide; Nitrite; Nitrate; Oxaloacetate; Undecaprenyl diphosphate galactose-rhamnose-mannose-abequose-acetyl; Orotate; Phenylacetic acid; Propionate (n-C3:0); D-O-Phosphoserine; Pyruvate; Sulfate; L-Valine; Spermidine; D-Ribose; Sulfite; Sulfur; Thymine; Toluene; Thiosulfate.

Boundary reactions, cytosol, leaves the system: 2-Octaprenyl-6-hydroxyphenol; 4-Hydroxy-benzyl alcohol; 5'-deoxyribose; Aminoacetaldehyde; 4-hydroxy-5-methyl-3(2H)-furanone.